Organism: Homo sapiens
Category: Metabolic

Summary:
A triglyceride (TG, triacylglycerol, TAG, or triacylglyceride) is an ester derived from glycerol and three fatty acids. Triglycerides are the main constituents of body fat in humans and other animals, as well as vegetable fat. They are also present in the blood to enable the bidirectional transference of adipose fat and blood glucose from the liver, and are a major component of human skin oils. (Wikipedia) De novo biosynthesis of triglycerides is also known as the phosphatidic acid pathway, and it is mainly associated with the liver and adipose tissue. All membrane-localized enzymes are coloured dark green in the image. First, dihydroxyacetone phosphate (or glycerone phosphate) from glycolysis is used by the cytosolic enzyme glycerol-3-phosphate dehydrogenase [NAD(+)] to synthesize sn-glycerol 3-phosphate. Second, the mitochondrial outer membrane enzyme glycerol-3-phosphate acyltransferase esterifies an acyl-group to the sn-1 position of sn-glycerol 3-phosphate to form 1-acyl-sn-glycerol 3-phosphate (lysophosphatidic acid or LPA). The next three steps are localized to the endoplasmic reticulum membrane. The enzyme 1-acyl-sn-glycerol-3-phosphate acyltransferase converts LPA into phosphatidic acid (1,2-diacyl-sn-glycerol 3-phosphate) by esterifying an acyl-group to the sn-2 position of the glycerol backbone. Next, magnesium-dependent phosphatidate phosphatase catalyzes the conversion of phosphatidic acid into diacylglycerol. Last, the enzyme diacylglycerol O-acyltransferase synthesizes triacylglycerol from diacylglycerol and a fatty acyl-CoA.

Reactions and transport:
1. NADH + Dihydroxyacetone phosphate + Hydrogen Ion => NAD + Glycerol 3-phosphate; enzyme: Glycerol-3-phosphate dehydrogenase [NAD(+)], cytoplasmic (GPD1)
2. Octanoyl-CoA + Glycerol 3-phosphate => Coenzyme A + LPA(8:0/0:0); enzyme: Glycerol-3-phosphate acyltransferase 1, mitochondrial (GPAM)
3. LPA(8:0/0:0) + Eicosanoyl-CoA => Coenzyme A + PA(8:0/20:0); enzyme: 1-acyl-sn-glycerol-3-phosphate acyltransferase alpha (AGPAT1)
4. PA(8:0/20:0) + Water => DG(8:0/20:0/0:0) + Phosphate; enzyme: Phosphatidate phosphatase LPIN1 (LPIN1)
5. DG(8:0/20:0/0:0) + Isoheneicosanoyl-CoA => Coenzyme A + TG(8:0/20:0/i-21:0); enzyme: Diacylglycerol O-acyltransferase 1 (DGAT1)

Linked pathways:
Glycolysis via Dihydroxyacetone phosphate

Proteins:
Glycerol-3-phosphate acyltransferase 1, mitochondrial (GPAM, Q9HCL2); Glycerol-3-phosphate dehydrogenase [NAD(+)], cytoplasmic (GPD1, P21695); 1-acyl-sn-glycerol-3-phosphate acyltransferase alpha (AGPAT1, Q99943); Diacylglycerol O-acyltransferase 1 (DGAT1, O75907); Phosphatidate phosphatase LPIN1 (LPIN1, Q14693)

Metabolites:
Coenzyme A; DG(8:0/20:0/0:0); Dihydroxyacetone phosphate; Eicosanoyl-CoA; Glycerol 3-phosphate; Hydrogen Ion; Isoheneicosanoyl-CoA; LPA(8:0/0:0); NAD; NADH; Octanoyl-CoA; PA(8:0/20:0); Phosphate; TG(8:0/20:0/i-21:0); Water

References:
PMID 18238778, PMID 21873652, PMID 16214399, PMID 8944226, PMID 24549054, PMID 7772607, PMID 14702039, PMID 17974005

Pathway: De Novo Triacylglycerol Biosynthesis TG(8:0/20:0/i-21:0) (SMP0037318, PW038221)